A KEGG organism pathway
Organism: Chitinibacter bivalviorum (Prokaryotes > Bacteria > Betaproteobacteria > Chitinibacter)
Derived from the reference map by orthology, which does not show that the pathway is active here.

Reaction sequence 1
Step 1: Acetyl-[acyl-carrier protein] + Malonyl-[acyl-carrier protein] => Acetoacetyl-[acp]. Acetyl-[acyl-carrier protein] + Malonyl-[acyl-carrier protein] <=> Acetoacetyl-[acp] + CO2 + Acyl-carrier protein (R04355, EC 2.3.1.179). Catalysed by 3-oxoacyl-[acyl-carrier-protein] synthase II: fabF (HQ393_09750).
Step 2: Acetoacetyl-[acp] => (3R)-3-Hydroxybutanoyl-[acyl-carrier protein]. (3R)-3-Hydroxybutanoyl-[acyl-carrier protein] + NADP+ <=> Acetoacetyl-[acp] + NADPH + H+ (R04533, EC 1.1.1.100). Catalysed by 3-oxoacyl-[acyl-carrier protein] reductase: fabG (HQ393_07525), fabG (HQ393_09760).
Step 3: (3R)-3-Hydroxybutanoyl-[acyl-carrier protein] => But-2-enoyl-[acyl-carrier protein]. (3R)-3-Hydroxybutanoyl-[acyl-carrier protein] <=> But-2-enoyl-[acyl-carrier protein] + H2O (R04428, EC 4.2.1.59). Catalysed by 3-hydroxyacyl-[acyl-carrier-protein] dehydratase: fabZ (HQ393_06195).
Step 4: But-2-enoyl-[acyl-carrier protein] => Butyryl-[acp]. Butyryl-[acp] + NAD+ <=> But-2-enoyl-[acyl-carrier protein] + NADH + H+ (R04429, EC 1.3.1.9). Catalysed by enoyl-[acyl-carrier protein] reductase I: fabI (HQ393_09555), HQ393_16405. Alternatively: Butyryl-[acp] + NADP+ <=> But-2-enoyl-[acyl-carrier protein] + NADPH + H+ (R04430, EC 1.3.1.10). Catalysed by enoyl-[acyl-carrier protein] reductase I: fabI, HQ393_16405.
Step 5: Butyryl-[acp] + Malonyl-[acyl-carrier protein] => 3-Oxohexanoyl-[acp]. Butyryl-[acp] + Malonyl-[acyl-carrier protein] <=> 3-Oxohexanoyl-[acp] + CO2 + Acyl-carrier protein (R04952, EC 2.3.1.179). Catalysed by 3-oxoacyl-[acyl-carrier-protein] synthase II: fabF.
Step 6: 3-Oxohexanoyl-[acp] => (3R)-3-Hydroxyhexanoyl-[acyl-carrier protein]. (3R)-3-Hydroxyhexanoyl-[acyl-carrier protein] + NADP+ <=> 3-Oxohexanoyl-[acp] + NADPH + H+ (R04953, EC 1.1.1.100). Catalysed by 3-oxoacyl-[acyl-carrier protein] reductase: fabG.
Step 7: (3R)-3-Hydroxyhexanoyl-[acyl-carrier protein] => trans-Hex-2-enoyl-[acp]. (3R)-3-Hydroxyhexanoyl-[acyl-carrier protein] <=> trans-Hex-2-enoyl-[acp] + H2O (R04954, EC 4.2.1.59). Catalysed by 3-hydroxyacyl-[acyl-carrier-protein] dehydratase: fabZ.
Step 8: trans-Hex-2-enoyl-[acp] => Hexanoyl-[acp]. Hexanoyl-[acp] + NAD+ <=> trans-Hex-2-enoyl-[acp] + NADH + H+ (R04955, EC 1.3.1.9). Catalysed by enoyl-[acyl-carrier protein] reductase I: fabI, HQ393_16405. Alternatively: Hexanoyl-[acp] + NADP+ <=> trans-Hex-2-enoyl-[acp] + NADPH + H+ (R04956, EC 1.3.1.10). Catalysed by enoyl-[acyl-carrier protein] reductase I: fabI, HQ393_16405.
Step 9: Hexanoyl-[acp] + Malonyl-[acyl-carrier protein] => 3-Oxooctanoyl-[acp]. Hexanoyl-[acp] + Malonyl-[acyl-carrier protein] <=> 3-Oxooctanoyl-[acp] + CO2 + Acyl-carrier protein (R04957, EC 2.3.1.179). Catalysed by 3-oxoacyl-[acyl-carrier-protein] synthase II: fabF.
Step 10: 3-Oxooctanoyl-[acp] => (3R)-3-Hydroxyoctanoyl-[acyl-carrier protein]. (3R)-3-Hydroxyoctanoyl-[acyl-carrier protein] + NADP+ <=> 3-Oxooctanoyl-[acp] + NADPH + H+ (R04536, EC 1.1.1.100). Catalysed by 3-oxoacyl-[acyl-carrier protein] reductase: fabG.
Step 11: (3R)-3-Hydroxyoctanoyl-[acyl-carrier protein] => trans-Oct-2-enoyl-[acp]. (3R)-3-Hydroxyoctanoyl-[acyl-carrier protein] <=> trans-Oct-2-enoyl-[acp] + H2O (R04537, EC 4.2.1.59). Catalysed by 3-hydroxyacyl-[acyl-carrier-protein] dehydratase: fabZ.
Step 12: trans-Oct-2-enoyl-[acp] => Octanoyl-[acp]. Octanoyl-[acp] + NAD+ <=> trans-Oct-2-enoyl-[acp] + NADH + H+ (R04958, EC 1.3.1.9). Catalysed by enoyl-[acyl-carrier protein] reductase I: fabI, HQ393_16405. Alternatively: Octanoyl-[acp] + NADP+ <=> trans-Oct-2-enoyl-[acp] + NADPH + H+ (R04959, EC 1.3.1.10). Catalysed by enoyl-[acyl-carrier protein] reductase I: fabI, HQ393_16405.
Step 13: Octanoyl-[acp] + Malonyl-[acyl-carrier protein] => 3-Oxodecanoyl-[acp]. Octanoyl-[acp] + Malonyl-[acyl-carrier protein] <=> 3-Oxodecanoyl-[acp] + CO2 + Acyl-carrier protein (R04960, EC 2.3.1.179). Catalysed by 3-oxoacyl-[acyl-carrier-protein] synthase II: fabF.
Step 14: 3-Oxodecanoyl-[acp] => (3R)-3-Hydroxydecanoyl-[acyl-carrier protein]. (3R)-3-Hydroxydecanoyl-[acyl-carrier protein] + NADP+ <=> 3-Oxodecanoyl-[acp] + NADPH (R04534, EC 1.1.1.100). Catalysed by 3-oxoacyl-[acyl-carrier protein] reductase: fabG.
Step 15: (3R)-3-Hydroxydecanoyl-[acyl-carrier protein] => trans-Dec-2-enoyl-[acp]. (3R)-3-Hydroxydecanoyl-[acyl-carrier protein] <=> trans-Dec-2-enoyl-[acp] + H2O (R04535, EC 4.2.1.59). Catalysed by 3-hydroxyacyl-[acyl-carrier-protein] dehydratase: fabZ.
Step 16: trans-Dec-2-enoyl-[acp] => Decanoyl-[acp]. Decanoyl-[acp] + NAD+ <=> trans-Dec-2-enoyl-[acp] + NADH + H+ (R04961, EC 1.3.1.9). Catalysed by enoyl-[acyl-carrier protein] reductase I: fabI, HQ393_16405. Alternatively: Decanoyl-[acp] + NADP+ <=> trans-Dec-2-enoyl-[acp] + NADPH + H+ (R04962, EC 1.3.1.10). Catalysed by enoyl-[acyl-carrier protein] reductase I: fabI, HQ393_16405.
Step 17: Decanoyl-[acp] + Malonyl-[acyl-carrier protein] => 3-Oxododecanoyl-[acp]. Decanoyl-[acp] + Malonyl-[acyl-carrier protein] <=> 3-Oxododecanoyl-[acp] + CO2 + Acyl-carrier protein (R04963, EC 2.3.1.179). Catalysed by 3-oxoacyl-[acyl-carrier-protein] synthase II: fabF.
Step 18: 3-Oxododecanoyl-[acp] => (3R)-3-Hydroxydodecanoyl-[acyl-carrier protein]. (3R)-3-Hydroxydodecanoyl-[acyl-carrier protein] + NADP+ <=> 3-Oxododecanoyl-[acp] + NADPH + H+ (R04964, EC 1.1.1.100). Catalysed by 3-oxoacyl-[acyl-carrier protein] reductase: fabG.
Step 19: (3R)-3-Hydroxydodecanoyl-[acyl-carrier protein] => trans-Dodec-2-enoyl-[acp]. (3R)-3-Hydroxydodecanoyl-[acyl-carrier protein] <=> trans-Dodec-2-enoyl-[acp] + H2O (R04965, EC 4.2.1.59). Catalysed by 3-hydroxyacyl-[acyl-carrier-protein] dehydratase: fabZ.
Step 20: trans-Dodec-2-enoyl-[acp] => Dodecanoyl-[acyl-carrier protein]. Dodecanoyl-[acyl-carrier protein] + NAD+ <=> trans-Dodec-2-enoyl-[acp] + NADH + H+ (R04724, EC 1.3.1.9). Catalysed by enoyl-[acyl-carrier protein] reductase I: fabI, HQ393_16405. Alternatively: Dodecanoyl-[acyl-carrier protein] + NADP+ <=> trans-Dodec-2-enoyl-[acp] + NADPH + H+ (R04725, EC 1.3.1.10). Catalysed by enoyl-[acyl-carrier protein] reductase I: fabI, HQ393_16405.
Step 21: Dodecanoyl-[acyl-carrier protein] + Malonyl-[acyl-carrier protein] => 3-Oxotetradecanoyl-[acp]. Dodecanoyl-[acyl-carrier protein] + Malonyl-[acyl-carrier protein] <=> 3-Oxotetradecanoyl-[acp] + CO2 + Acyl-carrier protein (R04726, EC 2.3.1.179). Catalysed by 3-oxoacyl-[acyl-carrier-protein] synthase II: fabF.
Step 22: 3-Oxotetradecanoyl-[acp] => (3R)-3-Hydroxytetradecanoyl-[acyl-carrier protein]. (3R)-3-Hydroxytetradecanoyl-[acyl-carrier protein] + NADP+ <=> 3-Oxotetradecanoyl-[acp] + NADPH + H+ (R04566, EC 1.1.1.100). Catalysed by 3-oxoacyl-[acyl-carrier protein] reductase: fabG.
Step 23: (3R)-3-Hydroxytetradecanoyl-[acyl-carrier protein] => trans-Tetradec-2-enoyl-[acp]. (3R)-3-Hydroxytetradecanoyl-[acyl-carrier protein] <=> trans-Tetradec-2-enoyl-[acp] + H2O (R04568, EC 4.2.1.59). Catalysed by 3-hydroxyacyl-[acyl-carrier-protein] dehydratase: fabZ.
Step 24: trans-Tetradec-2-enoyl-[acp] => Tetradecanoyl-[acp]. Tetradecanoyl-[acp] + NAD+ <=> trans-Tetradec-2-enoyl-[acp] + NADH + H+ (R04966, EC 1.3.1.9). Catalysed by enoyl-[acyl-carrier protein] reductase I: fabI, HQ393_16405. Alternatively: Tetradecanoyl-[acp] + NADP+ <=> trans-Tetradec-2-enoyl-[acp] + NADPH + H+ (R04967, EC 1.3.1.10). Catalysed by enoyl-[acyl-carrier protein] reductase I: fabI, HQ393_16405.
Step 25: Tetradecanoyl-[acp] + Malonyl-[acyl-carrier protein] => 3-Oxohexadecanoyl-[acp]. Tetradecanoyl-[acp] + Malonyl-[acyl-carrier protein] <=> 3-Oxohexadecanoyl-[acp] + CO2 + Acyl-carrier protein (R04968, EC 2.3.1.179). Catalysed by 3-oxoacyl-[acyl-carrier-protein] synthase II: fabF.
Step 26: 3-Oxohexadecanoyl-[acp] => (3R)-3-Hydroxypalmitoyl-[acyl-carrier protein]. (3R)-3-Hydroxypalmitoyl-[acyl-carrier protein] + NADP+ <=> 3-Oxohexadecanoyl-[acp] + NADPH + H+ (R04543, EC 1.1.1.100). Catalysed by 3-oxoacyl-[acyl-carrier protein] reductase: fabG.
Step 27: (3R)-3-Hydroxypalmitoyl-[acyl-carrier protein] => trans-Hexadec-2-enoyl-[acp]. (3R)-3-Hydroxypalmitoyl-[acyl-carrier protein] <=> trans-Hexadec-2-enoyl-[acp] + H2O (R04544, EC 4.2.1.59). Catalysed by 3-hydroxyacyl-[acyl-carrier-protein] dehydratase: fabZ.
Step 28: trans-Hexadec-2-enoyl-[acp] => Hexadecanoyl-[acp]. Hexadecanoyl-[acp] + NAD+ <=> trans-Hexadec-2-enoyl-[acp] + NADH + H+ (R04969, EC 1.3.1.9). Catalysed by enoyl-[acyl-carrier protein] reductase I: fabI, HQ393_16405. Alternatively: Hexadecanoyl-[acp] + NADP+ <=> trans-Hexadec-2-enoyl-[acp] + NADPH + H+ (R04970, EC 1.3.1.10). Catalysed by enoyl-[acyl-carrier protein] reductase I: fabI, HQ393_16405.

Reaction sequence 2 (genes listed for only part of it)
Step 1: Acetyl-CoA => Malonyl-CoA. ATP + Acetyl-CoA + HCO3- <=> ADP + Orthophosphate + Malonyl-CoA (R00742, EC 6.4.1.2). Catalysed by acetyl-CoA carboxylase, biotin carboxylase subunit: accC (HQ393_01870); acetyl-CoA carboxylase carboxyl transferase subunit alpha: HQ393_02145; acetyl-CoA carboxylase carboxyl transferase subunit beta: HQ393_05290; acetyl-CoA carboxylase biotin carboxyl carrier protein: HQ393_01875.
Step 2: Malonyl-CoA => Malonyl-[acyl-carrier protein]. Malonyl-CoA + Acyl-carrier protein <=> CoA + Malonyl-[acyl-carrier protein] (R01626, EC 2.3.1.39). Catalysed by [acyl-carrier-protein] S-malonyltransferase: fabD (HQ393_09770).
Step 3: From the substrate of step 1: Acetyl-CoA => Acetyl-[acyl-carrier protein]. Reaction R01624. No gene is listed for this step.
Step 4: Acetyl-[acyl-carrier protein] + Malonyl-[acyl-carrier protein] => Acetoacetyl-[acp]. Reaction R04355 (fabF), as in step 1 of reaction sequence 1.
- Alternative to steps 3-4: Acetyl-CoA + Malonyl-[acyl-carrier protein] => Acetoacetyl-[acp]. Acetyl-CoA + Malonyl-[acyl-carrier protein] <=> Acetoacetyl-[acp] + CoA + CO2 (R10707, EC 2.3.1.180). Catalysed by 3-oxoacyl-[acyl-carrier-protein] synthase III: HQ393_09775.

Reaction sequence 3 (genes listed for only part of it)
Step 1: Palmitoyl-CoA => trans-Hexadec-2-enoyl-CoA. Palmitoyl-CoA + FAD <=> trans-Hexadec-2-enoyl-CoA + FADH2 (R01279, EC 1.3.99.-). Catalysed by acyl-CoA dehydrogenase: HQ393_06130.
Step 2: trans-Hexadec-2-enoyl-CoA <=> (S)-3-Hydroxyhexadecanoyl-CoA. Reaction R04738. No gene is listed for this step.
Step 3: (S)-3-Hydroxyhexadecanoyl-CoA <=> 3-Oxopalmitoyl-CoA. (S)-3-Hydroxyhexadecanoyl-CoA + NAD+ <=> 3-Oxopalmitoyl-CoA + NADH + H+ (R04737, EC 1.1.1.35). Catalysed by 3-hydroxyacyl-CoA dehydrogenase: HQ393_06120.
Step 4: 3-Oxopalmitoyl-CoA <=> Tetradecanoyl-CoA + Acetyl-CoA. Tetradecanoyl-CoA + Acetyl-CoA <=> CoA + 3-Oxopalmitoyl-CoA (R03991, EC 2.3.1.16). Catalysed by acetyl-CoA acyltransferase: HQ393_06115.
Step 5: Tetradecanoyl-CoA => trans-Tetradec-2-enoyl-CoA. Tetradecanoyl-CoA + FAD <=> trans-Tetradec-2-enoyl-CoA + FADH2 (R03990, EC 1.3.99.-). Catalysed by acyl-CoA dehydrogenase: HQ393_06130.
Step 6: trans-Tetradec-2-enoyl-CoA <=> (S)-3-Hydroxytetradecanoyl-CoA. Reaction R04740. No gene is listed for this step.
Step 7: (S)-3-Hydroxytetradecanoyl-CoA <=> 3-Oxotetradecanoyl-CoA. (S)-3-Hydroxytetradecanoyl-CoA + NAD+ <=> 3-Oxotetradecanoyl-CoA + NADH (R04739, EC 1.1.1.35). Catalysed by 3-hydroxyacyl-CoA dehydrogenase: HQ393_06120.
Step 8: 3-Oxotetradecanoyl-CoA <=> Lauroyl-CoA + Acetyl-CoA. Lauroyl-CoA + Acetyl-CoA <=> CoA + 3-Oxotetradecanoyl-CoA (R03858, EC 2.3.1.16). Catalysed by acetyl-CoA acyltransferase: HQ393_06115.
Step 9: Lauroyl-CoA => 2-trans-Dodecenoyl-CoA. Lauroyl-CoA + FAD <=> 2-trans-Dodecenoyl-CoA + FADH2 (R03857, EC 1.3.99.-). Catalysed by acyl-CoA dehydrogenase: HQ393_06130.
Step 10: 2-trans-Dodecenoyl-CoA <=> (S)-3-Hydroxydodecanoyl-CoA. Reaction R04170. No gene is listed for this step.
Step 11: (S)-3-Hydroxydodecanoyl-CoA <=> 3-Oxododecanoyl-CoA. (S)-3-Hydroxydodecanoyl-CoA + NAD+ <=> 3-Oxododecanoyl-CoA + NADH + H+ (R04741, EC 1.1.1.35). Catalysed by 3-hydroxyacyl-CoA dehydrogenase: HQ393_06120.
Step 12: 3-Oxododecanoyl-CoA <=> Decanoyl-CoA + Acetyl-CoA. Decanoyl-CoA + Acetyl-CoA <=> CoA + 3-Oxododecanoyl-CoA (R04742, EC 2.3.1.16). Catalysed by acetyl-CoA acyltransferase: HQ393_06115.
Step 13: Decanoyl-CoA => trans-Dec-2-enoyl-CoA. Decanoyl-CoA + FAD <=> trans-Dec-2-enoyl-CoA + FADH2 (R04754, EC 1.3.99.-). Catalysed by acyl-CoA dehydrogenase: HQ393_06130.
Step 14: trans-Dec-2-enoyl-CoA <=> (S)-Hydroxydecanoyl-CoA. Reaction R04744. No gene is listed for this step.
Step 15: (S)-Hydroxydecanoyl-CoA <=> 3-Oxodecanoyl-CoA. (S)-Hydroxydecanoyl-CoA + NAD+ <=> 3-Oxodecanoyl-CoA + NADH + H+ (R04743, EC 1.1.1.35). Catalysed by 3-hydroxyacyl-CoA dehydrogenase: HQ393_06120.
Step 16: 3-Oxodecanoyl-CoA <=> Octanoyl-CoA + Acetyl-CoA. Octanoyl-CoA + Acetyl-CoA <=> CoA + 3-Oxodecanoyl-CoA (R03778, EC 2.3.1.16). Catalysed by acetyl-CoA acyltransferase: HQ393_06115.
Step 17: Octanoyl-CoA => trans-Oct-2-enoyl-CoA. Octanoyl-CoA + FAD <=> trans-Oct-2-enoyl-CoA + FADH2 (R03777, EC 1.3.99.-). Catalysed by acyl-CoA dehydrogenase: HQ393_06130.
Step 18: trans-Oct-2-enoyl-CoA <=> (S)-3-Hydroxyoctanoyl-CoA. Reaction R04746. No gene is listed for this step.
Step 19: (S)-3-Hydroxyoctanoyl-CoA <=> 3-Oxooctanoyl-CoA. (S)-3-Hydroxyoctanoyl-CoA + NAD+ <=> 3-Oxooctanoyl-CoA + NADH + H+ (R04745, EC 1.1.1.35). Catalysed by 3-hydroxyacyl-CoA dehydrogenase: HQ393_06120.
Step 20: 3-Oxooctanoyl-CoA <=> Hexanoyl-CoA + Acetyl-CoA. Hexanoyl-CoA + Acetyl-CoA <=> CoA + 3-Oxooctanoyl-CoA (R04747, EC 2.3.1.16). Catalysed by acetyl-CoA acyltransferase: HQ393_06115.
Step 21: Hexanoyl-CoA => trans-Hex-2-enoyl-CoA. Hexanoyl-CoA + FAD <=> trans-Hex-2-enoyl-CoA + FADH2 (R04751, EC 1.3.99.-). Catalysed by acyl-CoA dehydrogenase: HQ393_06130.
Step 22: trans-Hex-2-enoyl-CoA <=> (S)-Hydroxyhexanoyl-CoA. Reaction R04749. No gene is listed for this step.
Step 23: (S)-Hydroxyhexanoyl-CoA <=> 3-Oxohexanoyl-CoA. (S)-Hydroxyhexanoyl-CoA + NAD+ <=> 3-Oxohexanoyl-CoA + NADH + H+ (R04748, EC 1.1.1.35). Catalysed by 3-hydroxyacyl-CoA dehydrogenase: HQ393_06120.
Step 24: 3-Oxohexanoyl-CoA <=> Butanoyl-CoA + Acetyl-CoA. Acetyl-CoA + Butanoyl-CoA <=> CoA + 3-Oxohexanoyl-CoA (R01177, EC 2.3.1.16, 2.3.1.9). Catalysed by acetyl-CoA C-acetyltransferase: HQ393_05910; acetyl-CoA acyltransferase: HQ393_06115.
Step 25: Butanoyl-CoA <=> Crotonoyl-CoA. Butanoyl-CoA + FAD <=> FADH2 + Crotonoyl-CoA (R01175, EC 1.3.99.-). Catalysed by acyl-CoA dehydrogenase: HQ393_06130.
Step 26: Crotonoyl-CoA <=> (S)-3-Hydroxybutanoyl-CoA. Reaction R03026. No gene is listed for this step.
Step 27: (S)-3-Hydroxybutanoyl-CoA <=> Acetoacetyl-CoA. (S)-3-Hydroxybutanoyl-CoA + NAD+ <=> Acetoacetyl-CoA + NADH + H+ (R01975, EC 1.1.1.35). Catalysed by 3-hydroxyacyl-CoA dehydrogenase: HQ393_06120.
Step 28: Acetoacetyl-CoA <=> Acetyl-CoA. 2 Acetyl-CoA <=> CoA + Acetoacetyl-CoA (R00238, EC 2.3.1.16, 2.3.1.9). Catalysed by acetyl-CoA C-acetyltransferase: HQ393_05910; acetyl-CoA acyltransferase: HQ393_06115.

Further reactions
- Hexadecanoic acid => Palmitoyl-CoA. ATP + Hexadecanoic acid + CoA <=> AMP + Palmitoyl-CoA + Diphosphate (R01280, EC 6.2.1.3). Catalysed by long-chain-fatty-acid---CoA ligase: HQ393_05405.
- Hexadecanoyl-[acp] => 3-Oxostearoyl-[acp]. Hexadecanoyl-[acp] + Malonyl-[acyl-carrier protein] <=> 3-Oxostearoyl-[acp] + Acyl-carrier protein + CO2 (R07762, EC 2.3.1.179). Catalysed by 3-oxoacyl-[acyl-carrier-protein] synthase II: fabF.
- 3-Oxostearoyl-[acp] => (3R)-3-Hydroxyoctadecanoyl-[acyl-carrier protein]. 3-Oxostearoyl-[acp] + NADPH + H+ <=> (3R)-3-Hydroxyoctadecanoyl-[acyl-carrier protein] + NADP+ (R07763, EC 1.1.1.100). Catalysed by 3-oxoacyl-[acyl-carrier protein] reductase: fabG.
- (3R)-3-Hydroxyoctadecanoyl-[acyl-carrier protein] => (2E)-Octadecenoyl-[acp]. (3R)-3-Hydroxyoctadecanoyl-[acyl-carrier protein] <=> (2E)-Octadecenoyl-[acp] + H2O (R07764, EC 2.3.1.-, 4.2.1.-). Catalysed by 3-hydroxyacyl-[acyl-carrier-protein] dehydratase: fabZ.
- (2E)-Octadecenoyl-[acp] => Octadecanoyl-[acyl-carrier protein]. (2E)-Octadecenoyl-[acp] + NADH + H+ <=> Octadecanoyl-[acyl-carrier protein] + NAD+ (R07765, EC 1.3.1.9). Catalysed by enoyl-[acyl-carrier protein] reductase I: fabI, HQ393_16405.
- Links Stearoyl-CoA and Oleoyl-CoA. Stearoyl-CoA + 2 Ferrocytochrome b5 + Oxygen + 2 H+ <=> Oleoyl-CoA + 2 Ferricytochrome b5 + 2 H2O (R02222, EC 1.14.19.1). Catalysed by stearoyl-CoA desaturase (Delta-9 desaturase): HQ393_00655.

This pathway is Fatty acid metabolism - Chitinibacter bivalviorum.
KEGG pathway chiz01212
Class: Pathway map

Modules complete in this genome
- beta-Oxidation, acyl-CoA synthesis (M00086)
- Fatty acid biosynthesis, initiation (M00082)
- Fatty acid biosynthesis, elongation (M00083)
